One subsystem of AGORA2 Pseudomonas fluorescens NCIMB 11764, a genome-scale metabolic model of Pseudomonas fluorescens NCIMB 11764, version 2.01: 23 reactions and 25 genes.
Reactions are grouped by the subsystem they have in other AGORA2 strains.

reaction | equation | compartment | EC | gene rule | PMID
4-amino-4-deoxychorismate synthase | chorismate + L-glutamine → 4-amino-4-deoxychorismate + L-glutamate | cytoplasm | 2.6.1.85 | 1221522.3.1186_22.peg or 1221522.3.5307_21.peg | -
4-aminobenzoate synthase | 4-amino-4-deoxychorismate → 4-Aminobenzoate + H+ + Pyruvate | cytoplasm | 4.1.3.38 | 1221522.3.3845.peg | -
dihydropteroate synthase | 2-Amino-4-hydroxy-6-hydroxymethyl-7,8-dihydropteridine + 4-Aminobenzoate → Dihydropteroate + H2O | cytoplasm | 2.5.1.15 | B723_RS09315 | -
dihydrofolate synthase | ATP + Dihydropteroate + L-glutamate → ADP + 7,8-Dihydrofolate + H+ + phosphate | cytoplasm | 6.3.2.12 | 1221522.3.1205_11_19.peg | -
dihydrofolate reductase | 7,8-Dihydrofolate + NADP+ ⇌ Folate + NADPH | cytoplasm | 1.5.1.3 | B723_RS09935 or B723_RS03170 | -
Dihydrofolate Reductase | 7,8-Dihydrofolate + H+ + NADPH ⇌ NADP+ + 5,6,7,8-Tetrahydrofolate | cytoplasm | 1.5.1.3 | 1221522.3.1892_12.peg or 1221522.3.1998_12.peg or 1221522.3.5048_12.peg | -
TetrahydrofolateL-glutamate gamma-ligase (ADP-forming) | ATP + L-glutamate + 5,6,7,8-Tetrahydrofolate → ADP + H+ + phosphate + Tetrahydrofolyl-[Glu](2) | cytoplasm | 6.3.2.17 | 1221522.3.1205_11_19.peg | -
dihydropteroate synthase | 2-Amino-4-hydroxy-6-hydroxymethyl-7,8-dihydropteridine diphosphate + 4-Aminobenzoate → Dihydropteroate + Diphosphate | cytoplasm | 2.5.1.15 | 1221522.3.5961.peg | -
Folylpolyglutamate Synthetase (10Fthf) | 10-Formyltetrahydrofolate + ATP + 4 L-glutamate → 10-formyltetrahydrofolate-[Glu](5) + ADP + 3 H2O + H+ + phosphate | cytoplasm | 6.3.2.17 | B723_RS15945 and B723_RS15945 | -
Meso-diaminopimelate D-dehydrogenase | meso-2,6-Diaminoheptanedioate + H2O + NADP+ ⇌ H+ + L-2-Amino-6-oxopimelate + NADPH + Ammonium | cytoplasm | 1.4.1.16 | 1221522.3.5424.peg | -
Dihydroneopterin triphosphate pyrophosphatase | 7,8-dihydroneopterin 3-triphosphate(4-) + H2O → Dihydroneopterin monophosphate + H+ + Diphosphate | cytoplasm | 3.6.1.- | - | -
Dihydroneopterin monophosphate dephosphorylase | Dihydroneopterin monophosphate + H2O → Dihydroneopterin + phosphate | cytoplasm | 3.6.1.- | - | -
dihydroneopterin aldolase | Dihydroneopterin → 2-Amino-4-hydroxy-6-hydroxymethyl-7,8-dihydropteridine + glycolaldehyde | cytoplasm | 4.1.2.25 | 1221522.3.5280_7.peg | -
2-amino-4-hydroxy-6-hydroxymethyldihydropteridine diphosphokinase | 2-Amino-4-hydroxy-6-hydroxymethyl-7,8-dihydropteridine + ATP → 2-Amino-4-hydroxy-6-hydroxymethyl-7,8-dihydropteridine diphosphate + AMP + H+ | cytoplasm | 2.7.6.3 | 1221522.3.4698.peg or 1221522.3.5281.peg | -
5-Formethyltetrahydrofolate Cyclo-Ligase | 5-formyltetrahydrofolate(2-) + ATP → ADP + 5,10-Methenyltetrahydrofolate + phosphate | cytoplasm | 6.3.3.2 | B723_RS03565 | -
Methenyltetrahydrofolate Cyclohydrolase | H2O + 5,10-Methenyltetrahydrofolate ⇌ 10-Formyltetrahydrofolate + H+ | cytoplasm | 3.5.4.9 | B723_RS15525 and B723_RS15525 | -
formyltetrahydrofolate deformylase | 10-Formyltetrahydrofolate + H2O → Formate + H+ + 5,6,7,8-Tetrahydrofolate | cytoplasm | 3.5.1.10 | B723_RS02435 or B723_RS30160 | -
Methylenetetrahydrofolate Dehydrogenase (NADP) | 5,10-Methylenetetrahydrofolate + NADP+ ⇌ 5,10-Methenyltetrahydrofolate + NADPH | cytoplasm | 1.5.1.5 | B723_RS15525 and B723_RS15525 | -
methylenetetrahydrofolate reductase NADPH2 | 5-Methyltetrahydrofolate + NADP+ ⇌ 2 H+ + 5,10-Methylenetetrahydrofolate + NADPH | cytoplasm | 1.5.1.20 | B723_RS02765 | -
GTP 7, 8-8, 9-Dihydrolase | GTP + H2O → Formamidopyrimidine nucleoside triphosphate | cytoplasm | 3.5.4.16 | B723_RS09930 or B723_RS26085 or B723_RS21370 or B723_RS04715 | -
Formamidopyrimidine Nucleoside Triphosphate 7, 8-8, 9-Dihydrolase | Formamidopyrimidine nucleoside triphosphate + H2O → 2,5-Diaminopyrimidine nucleoside triphosphate + Formate + H+ | cytoplasm | 3.5.4.16 | B723_RS26085 or B723_RS09930 or B723_RS21370 or B723_RS04715 | -
GTP 7, 8-8, 9-Dihydrolase | 2,5-Diaminopyrimidine nucleoside triphosphate → 2,5-Diamino-6-(5-triphosphoryl-3,4-trihydroxy-2-oxopentyl)- amino-4-oxopyrimidine | cytoplasm | 3.5.4.16 | B723_RS26085 or B723_RS09930 or B723_RS21370 or B723_RS04715 | -
2-Amino-4-Hydroxy-6- (Erythro-1, 2, 3-Trihydroxypropyl) Dihydropteridine Triphosphate 7, 8-8, 9-Dihydrolase | 7,8-dihydroneopterin 3-triphosphate(4-) + H2O → 2,5-Diamino-6-(5-triphosphoryl-3,4-trihydroxy-2-oxopentyl)- amino-4-oxopyrimidine | cytoplasm | 3.5.4.16 | B723_RS21370 or B723_RS09930 or B723_RS26085 or B723_RS04715 | -

Subsystem: Folate metabolism